Pathway: Fatty acid metabolism - Hylobates moloch (silvery gibbon) (part 1 of 2)
KEGG pathway hmh01212
Organism: Hylobates moloch (silvery gibbon) (Eukaryotes > Animals > Mammals > Primates)
Projected from a reference pathway through KEGG orthologs, so not all of it need apply to this organism.
Class: Pathway map

Fatty acid biosynthesis, elongation (module M00083, complete in this genome)
1. Acetyl-[acyl-carrier protein] + Malonyl-[acyl-carrier protein] => Acetoacetyl-[acp]. Acetyl-[acyl-carrier protein] + Malonyl-[acyl-carrier protein] <=> Acetoacetyl-[acp] + CO2 + Acyl-carrier protein (R04355, EC 2.3.1.179, 2.3.1.85). Catalysed by fatty acid synthase, animal type: FASN (116483000), 116810414; 3-oxoacyl-[acyl-carrier-protein] synthase II: OXSM (116473732).
2. Acetoacetyl-[acp] => (3R)-3-Hydroxybutanoyl-[acyl-carrier protein]. (3R)-3-Hydroxybutanoyl-[acyl-carrier protein] + NADP+ <=> Acetoacetyl-[acp] + NADPH + H+ (R04533, EC 2.3.1.85, 1.1.1.-). Catalysed by fatty acid synthase, animal type: FASN, 116810414; carbonyl reductase 4 / 3-oxoacyl-[acyl-carrier protein] reductase beta subunit: CBR4 (116466007).
3. (3R)-3-Hydroxybutanoyl-[acyl-carrier protein] => But-2-enoyl-[acyl-carrier protein]. (3R)-3-Hydroxybutanoyl-[acyl-carrier protein] <=> But-2-enoyl-[acyl-carrier protein] + H2O (R04428, EC 2.3.1.85, 4.2.1.-). Catalysed by fatty acid synthase, animal type: FASN, 116810414; 3-hydroxyacyl-thioester dehydratase, animal type: HTD2 (116469177).
4. But-2-enoyl-[acyl-carrier protein] => Butyryl-[acp]. Butyryl-[acp] + NADP+ <=> But-2-enoyl-[acyl-carrier protein] + NADPH + H+ (R04430, EC 2.3.1.85, 1.3.1.-). Catalysed by fatty acid synthase, animal type: FASN, 116810414; mitochondrial enoyl-[acyl-carrier protein] reductase / trans-2-enoyl-CoA reductase: MECR (116813191).
5. Butyryl-[acp] + Malonyl-[acyl-carrier protein] => 3-Oxohexanoyl-[acp]. Butyryl-[acp] + Malonyl-[acyl-carrier protein] <=> 3-Oxohexanoyl-[acp] + CO2 + Acyl-carrier protein (R04952, EC 2.3.1.179, 2.3.1.85). Catalysed by fatty acid synthase, animal type: FASN, 116810414; 3-oxoacyl-[acyl-carrier-protein] synthase II: OXSM.
6. 3-Oxohexanoyl-[acp] => (3R)-3-Hydroxyhexanoyl-[acyl-carrier protein]. (3R)-3-Hydroxyhexanoyl-[acyl-carrier protein] + NADP+ <=> 3-Oxohexanoyl-[acp] + NADPH + H+ (R04953, EC 2.3.1.85, 1.1.1.-). Catalysed by fatty acid synthase, animal type: FASN, 116810414; carbonyl reductase 4 / 3-oxoacyl-[acyl-carrier protein] reductase beta subunit: CBR4.
7. (3R)-3-Hydroxyhexanoyl-[acyl-carrier protein] => trans-Hex-2-enoyl-[acp]. (3R)-3-Hydroxyhexanoyl-[acyl-carrier protein] <=> trans-Hex-2-enoyl-[acp] + H2O (R04954, EC 2.3.1.85, 4.2.1.-). Catalysed by fatty acid synthase, animal type: FASN, 116810414; 3-hydroxyacyl-thioester dehydratase, animal type: HTD2.
8. trans-Hex-2-enoyl-[acp] => Hexanoyl-[acp]. Hexanoyl-[acp] + NADP+ <=> trans-Hex-2-enoyl-[acp] + NADPH + H+ (R04956, EC 2.3.1.85, 1.3.1.-). Catalysed by fatty acid synthase, animal type: FASN, 116810414; mitochondrial enoyl-[acyl-carrier protein] reductase / trans-2-enoyl-CoA reductase: MECR.
9. Hexanoyl-[acp] + Malonyl-[acyl-carrier protein] => 3-Oxooctanoyl-[acp]. Hexanoyl-[acp] + Malonyl-[acyl-carrier protein] <=> 3-Oxooctanoyl-[acp] + CO2 + Acyl-carrier protein (R04957, EC 2.3.1.179, 2.3.1.85). Catalysed by fatty acid synthase, animal type: FASN, 116810414; 3-oxoacyl-[acyl-carrier-protein] synthase II: OXSM.
10. 3-Oxooctanoyl-[acp] => (3R)-3-Hydroxyoctanoyl-[acyl-carrier protein]. (3R)-3-Hydroxyoctanoyl-[acyl-carrier protein] + NADP+ <=> 3-Oxooctanoyl-[acp] + NADPH + H+ (R04536, EC 2.3.1.85, 1.1.1.-). Catalysed by fatty acid synthase, animal type: FASN, 116810414; carbonyl reductase 4 / 3-oxoacyl-[acyl-carrier protein] reductase beta subunit: CBR4.
11. (3R)-3-Hydroxyoctanoyl-[acyl-carrier protein] => trans-Oct-2-enoyl-[acp]. (3R)-3-Hydroxyoctanoyl-[acyl-carrier protein] <=> trans-Oct-2-enoyl-[acp] + H2O (R04537, EC 2.3.1.85, 4.2.1.-). Catalysed by fatty acid synthase, animal type: FASN, 116810414; 3-hydroxyacyl-thioester dehydratase, animal type: HTD2.
12. trans-Oct-2-enoyl-[acp] => Octanoyl-[acp]. Octanoyl-[acp] + NADP+ <=> trans-Oct-2-enoyl-[acp] + NADPH + H+ (R04959, EC 2.3.1.85, 1.3.1.-). Catalysed by fatty acid synthase, animal type: FASN, 116810414; mitochondrial enoyl-[acyl-carrier protein] reductase / trans-2-enoyl-CoA reductase: MECR.
13. Octanoyl-[acp] + Malonyl-[acyl-carrier protein] => 3-Oxodecanoyl-[acp]. Octanoyl-[acp] + Malonyl-[acyl-carrier protein] <=> 3-Oxodecanoyl-[acp] + CO2 + Acyl-carrier protein (R04960, EC 2.3.1.179, 2.3.1.85). Catalysed by fatty acid synthase, animal type: FASN, 116810414; 3-oxoacyl-[acyl-carrier-protein] synthase II: OXSM.
14. 3-Oxodecanoyl-[acp] => (3R)-3-Hydroxydecanoyl-[acyl-carrier protein]. (3R)-3-Hydroxydecanoyl-[acyl-carrier protein] + NADP+ <=> 3-Oxodecanoyl-[acp] + NADPH (R04534, EC 2.3.1.85, 1.1.1.-). Catalysed by fatty acid synthase, animal type: FASN, 116810414; carbonyl reductase 4 / 3-oxoacyl-[acyl-carrier protein] reductase beta subunit: CBR4.
15. (3R)-3-Hydroxydecanoyl-[acyl-carrier protein] => trans-Dec-2-enoyl-[acp]. (3R)-3-Hydroxydecanoyl-[acyl-carrier protein] <=> trans-Dec-2-enoyl-[acp] + H2O (R04535, EC 2.3.1.85, 4.2.1.-). Catalysed by fatty acid synthase, animal type: FASN, 116810414; 3-hydroxyacyl-thioester dehydratase, animal type: HTD2.
16. trans-Dec-2-enoyl-[acp] => Decanoyl-[acp]. Decanoyl-[acp] + NADP+ <=> trans-Dec-2-enoyl-[acp] + NADPH + H+ (R04962, EC 2.3.1.85, 1.3.1.-). Catalysed by fatty acid synthase, animal type: FASN, 116810414; mitochondrial enoyl-[acyl-carrier protein] reductase / trans-2-enoyl-CoA reductase: MECR.
17. Decanoyl-[acp] + Malonyl-[acyl-carrier protein] => 3-Oxododecanoyl-[acp]. Decanoyl-[acp] + Malonyl-[acyl-carrier protein] <=> 3-Oxododecanoyl-[acp] + CO2 + Acyl-carrier protein (R04963, EC 2.3.1.179, 2.3.1.85). Catalysed by fatty acid synthase, animal type: FASN, 116810414; 3-oxoacyl-[acyl-carrier-protein] synthase II: OXSM.
18. 3-Oxododecanoyl-[acp] => (3R)-3-Hydroxydodecanoyl-[acyl-carrier protein]. (3R)-3-Hydroxydodecanoyl-[acyl-carrier protein] + NADP+ <=> 3-Oxododecanoyl-[acp] + NADPH + H+ (R04964, EC 2.3.1.85, 1.1.1.-). Catalysed by fatty acid synthase, animal type: FASN, 116810414; carbonyl reductase 4 / 3-oxoacyl-[acyl-carrier protein] reductase beta subunit: CBR4.
19. (3R)-3-Hydroxydodecanoyl-[acyl-carrier protein] => trans-Dodec-2-enoyl-[acp]. (3R)-3-Hydroxydodecanoyl-[acyl-carrier protein] <=> trans-Dodec-2-enoyl-[acp] + H2O (R04965, EC 2.3.1.85, 4.2.1.-). Catalysed by fatty acid synthase, animal type: FASN, 116810414; 3-hydroxyacyl-thioester dehydratase, animal type: HTD2.
20. trans-Dodec-2-enoyl-[acp] => Dodecanoyl-[acyl-carrier protein]. Dodecanoyl-[acyl-carrier protein] + NADP+ <=> trans-Dodec-2-enoyl-[acp] + NADPH + H+ (R04725, EC 2.3.1.85, 1.3.1.-). Catalysed by fatty acid synthase, animal type: FASN, 116810414; mitochondrial enoyl-[acyl-carrier protein] reductase / trans-2-enoyl-CoA reductase: MECR.
21. Dodecanoyl-[acyl-carrier protein] + Malonyl-[acyl-carrier protein] => 3-Oxotetradecanoyl-[acp]. Dodecanoyl-[acyl-carrier protein] + Malonyl-[acyl-carrier protein] <=> 3-Oxotetradecanoyl-[acp] + CO2 + Acyl-carrier protein (R04726, EC 2.3.1.179, 2.3.1.85). Catalysed by fatty acid synthase, animal type: FASN, 116810414; 3-oxoacyl-[acyl-carrier-protein] synthase II: OXSM.
22. 3-Oxotetradecanoyl-[acp] => (3R)-3-Hydroxytetradecanoyl-[acyl-carrier protein]. (3R)-3-Hydroxytetradecanoyl-[acyl-carrier protein] + NADP+ <=> 3-Oxotetradecanoyl-[acp] + NADPH + H+ (R04566, EC 2.3.1.85, 1.1.1.-). Catalysed by fatty acid synthase, animal type: FASN, 116810414; carbonyl reductase 4 / 3-oxoacyl-[acyl-carrier protein] reductase beta subunit: CBR4.
23. (3R)-3-Hydroxytetradecanoyl-[acyl-carrier protein] => trans-Tetradec-2-enoyl-[acp]. (3R)-3-Hydroxytetradecanoyl-[acyl-carrier protein] <=> trans-Tetradec-2-enoyl-[acp] + H2O (R04568, EC 2.3.1.85, 4.2.1.-). Catalysed by fatty acid synthase, animal type: FASN, 116810414; 3-hydroxyacyl-thioester dehydratase, animal type: HTD2.
24. trans-Tetradec-2-enoyl-[acp] => Tetradecanoyl-[acp]. Tetradecanoyl-[acp] + NADP+ <=> trans-Tetradec-2-enoyl-[acp] + NADPH + H+ (R04967, EC 2.3.1.85, 1.3.1.-). Catalysed by fatty acid synthase, animal type: FASN, 116810414; mitochondrial enoyl-[acyl-carrier protein] reductase / trans-2-enoyl-CoA reductase: MECR.
25. Tetradecanoyl-[acp] + Malonyl-[acyl-carrier protein] => 3-Oxohexadecanoyl-[acp]. Tetradecanoyl-[acp] + Malonyl-[acyl-carrier protein] <=> 3-Oxohexadecanoyl-[acp] + CO2 + Acyl-carrier protein (R04968, EC 2.3.1.179, 2.3.1.85). Catalysed by fatty acid synthase, animal type: FASN, 116810414; 3-oxoacyl-[acyl-carrier-protein] synthase II: OXSM.
26. 3-Oxohexadecanoyl-[acp] => (3R)-3-Hydroxypalmitoyl-[acyl-carrier protein]. (3R)-3-Hydroxypalmitoyl-[acyl-carrier protein] + NADP+ <=> 3-Oxohexadecanoyl-[acp] + NADPH + H+ (R04543, EC 2.3.1.85, 1.1.1.-). Catalysed by fatty acid synthase, animal type: FASN, 116810414; carbonyl reductase 4 / 3-oxoacyl-[acyl-carrier protein] reductase beta subunit: CBR4.
27. (3R)-3-Hydroxypalmitoyl-[acyl-carrier protein] => trans-Hexadec-2-enoyl-[acp]. (3R)-3-Hydroxypalmitoyl-[acyl-carrier protein] <=> trans-Hexadec-2-enoyl-[acp] + H2O (R04544, EC 2.3.1.85, 4.2.1.-). Catalysed by fatty acid synthase, animal type: FASN, 116810414; 3-hydroxyacyl-thioester dehydratase, animal type: HTD2.
28. trans-Hexadec-2-enoyl-[acp] => Hexadecanoyl-[acp]. Hexadecanoyl-[acp] + NADP+ <=> trans-Hexadec-2-enoyl-[acp] + NADPH + H+ (R04970, EC 2.3.1.85, 1.3.1.-). Catalysed by fatty acid synthase, animal type: FASN, 116810414; mitochondrial enoyl-[acyl-carrier protein] reductase / trans-2-enoyl-CoA reductase: MECR.

beta-Oxidation (module M00087, complete in this genome)
1. Palmitoyl-CoA => trans-Hexadec-2-enoyl-CoA. Palmitoyl-CoA + FAD <=> trans-Hexadec-2-enoyl-CoA + FADH2 (R01279, EC 1.3.3.6, 1.3.8.7, 1.3.8.8, 1.3.8.9). Catalysed by acyl-CoA oxidase: ACOX3 (116456701), ACOX1 (116483725); acyl-CoA dehydrogenase: ACADM (116469881); long-chain-acyl-CoA dehydrogenase: ACADL (116810363); very long chain acyl-CoA dehydrogenase: ACADVL (116459317).
2. trans-Hexadec-2-enoyl-CoA <=> (S)-3-Hydroxyhexadecanoyl-CoA. (S)-3-Hydroxyhexadecanoyl-CoA <=> trans-Hexadec-2-enoyl-CoA + H2O (R04738, EC 4.2.1.17). Catalysed by enoyl-CoA hydratase: ECHS1 (116481644); enoyl-CoA hydratase / 3-hydroxyacyl-CoA dehydrogenase / 3,2-trans-enoyl-CoA isomerase: EHHADH (116479922); enoyl-CoA hydratase / long-chain 3-hydroxyacyl-CoA dehydrogenase: 116461684, HADHA (116480441).
3. (S)-3-Hydroxyhexadecanoyl-CoA <=> 3-Oxopalmitoyl-CoA. (S)-3-Hydroxyhexadecanoyl-CoA + NAD+ <=> 3-Oxopalmitoyl-CoA + NADH + H+ (R04737, EC 1.1.1.211, 1.1.1.35). Catalysed by 3-hydroxyacyl-CoA dehydrogenase: HADH (116479443); enoyl-CoA hydratase / 3-hydroxyacyl-CoA dehydrogenase / 3,2-trans-enoyl-CoA isomerase: EHHADH; enoyl-CoA hydratase / long-chain 3-hydroxyacyl-CoA dehydrogenase: 116461684, HADHA.
4. 3-Oxopalmitoyl-CoA <=> Tetradecanoyl-CoA + Acetyl-CoA. Tetradecanoyl-CoA + Acetyl-CoA <=> CoA + 3-Oxopalmitoyl-CoA (R03991, EC 2.3.1.16). Catalysed by acetyl-CoA acyltransferase 2: ACAA2 (116468550); acetyl-CoA acyltransferase: HADHB (116480442); acetyl-CoA acyltransferase 1: ACAA1 (116473666).
5. Tetradecanoyl-CoA => trans-Tetradec-2-enoyl-CoA. Tetradecanoyl-CoA + FAD <=> trans-Tetradec-2-enoyl-CoA + FADH2 (R03990, EC 1.3.3.6, 1.3.8.7, 1.3.8.8, 1.3.8.9). Catalysed by acyl-CoA oxidase: ACOX3, ACOX1; acyl-CoA dehydrogenase: ACADM; long-chain-acyl-CoA dehydrogenase: ACADL; very long chain acyl-CoA dehydrogenase: ACADVL.
6. trans-Tetradec-2-enoyl-CoA <=> (S)-3-Hydroxytetradecanoyl-CoA. (S)-3-Hydroxytetradecanoyl-CoA <=> trans-Tetradec-2-enoyl-CoA + H2O (R04740, EC 4.2.1.17). Catalysed by enoyl-CoA hydratase: ECHS1; enoyl-CoA hydratase / 3-hydroxyacyl-CoA dehydrogenase / 3,2-trans-enoyl-CoA isomerase: EHHADH; enoyl-CoA hydratase / long-chain 3-hydroxyacyl-CoA dehydrogenase: 116461684, HADHA.
7. (S)-3-Hydroxytetradecanoyl-CoA <=> 3-Oxotetradecanoyl-CoA. (S)-3-Hydroxytetradecanoyl-CoA + NAD+ <=> 3-Oxotetradecanoyl-CoA + NADH (R04739, EC 1.1.1.211, 1.1.1.35). Catalysed by 3-hydroxyacyl-CoA dehydrogenase: HADH; enoyl-CoA hydratase / 3-hydroxyacyl-CoA dehydrogenase / 3,2-trans-enoyl-CoA isomerase: EHHADH; enoyl-CoA hydratase / long-chain 3-hydroxyacyl-CoA dehydrogenase: 116461684, HADHA.
8. 3-Oxotetradecanoyl-CoA <=> Lauroyl-CoA + Acetyl-CoA. Lauroyl-CoA + Acetyl-CoA <=> CoA + 3-Oxotetradecanoyl-CoA (R03858, EC 2.3.1.16). Catalysed by acetyl-CoA acyltransferase 2: ACAA2; acetyl-CoA acyltransferase: HADHB; acetyl-CoA acyltransferase 1: ACAA1.
9. Lauroyl-CoA => 2-trans-Dodecenoyl-CoA. Lauroyl-CoA + FAD <=> 2-trans-Dodecenoyl-CoA + FADH2 (R03857, EC 1.3.3.6, 1.3.8.7, 1.3.8.8). Catalysed by acyl-CoA oxidase: ACOX3, ACOX1; acyl-CoA dehydrogenase: ACADM; long-chain-acyl-CoA dehydrogenase: ACADL.
10. 2-trans-Dodecenoyl-CoA <=> (S)-3-Hydroxydodecanoyl-CoA. (S)-3-Hydroxydodecanoyl-CoA <=> 2-trans-Dodecenoyl-CoA + H2O (R04170, EC 4.2.1.17). Catalysed by enoyl-CoA hydratase: ECHS1; enoyl-CoA hydratase / 3-hydroxyacyl-CoA dehydrogenase / 3,2-trans-enoyl-CoA isomerase: EHHADH; enoyl-CoA hydratase / long-chain 3-hydroxyacyl-CoA dehydrogenase: 116461684, HADHA.
11. (S)-3-Hydroxydodecanoyl-CoA <=> 3-Oxododecanoyl-CoA. (S)-3-Hydroxydodecanoyl-CoA + NAD+ <=> 3-Oxododecanoyl-CoA + NADH + H+ (R04741, EC 1.1.1.211, 1.1.1.35). Catalysed by 3-hydroxyacyl-CoA dehydrogenase: HADH; enoyl-CoA hydratase / 3-hydroxyacyl-CoA dehydrogenase / 3,2-trans-enoyl-CoA isomerase: EHHADH; enoyl-CoA hydratase / long-chain 3-hydroxyacyl-CoA dehydrogenase: 116461684, HADHA.
12. 3-Oxododecanoyl-CoA <=> Decanoyl-CoA + Acetyl-CoA. Decanoyl-CoA + Acetyl-CoA <=> CoA + 3-Oxododecanoyl-CoA (R04742, EC 2.3.1.16). Catalysed by acetyl-CoA acyltransferase 2: ACAA2; acetyl-CoA acyltransferase: HADHB; acetyl-CoA acyltransferase 1: ACAA1.
13. Decanoyl-CoA => trans-Dec-2-enoyl-CoA. Decanoyl-CoA + FAD <=> trans-Dec-2-enoyl-CoA + FADH2 (R04754, EC 1.3.3.6, 1.3.8.7, 1.3.8.8). Catalysed by acyl-CoA oxidase: ACOX3, ACOX1; acyl-CoA dehydrogenase: ACADM; long-chain-acyl-CoA dehydrogenase: ACADL.
14. trans-Dec-2-enoyl-CoA <=> (S)-Hydroxydecanoyl-CoA. (S)-Hydroxydecanoyl-CoA <=> trans-Dec-2-enoyl-CoA + H2O (R04744, EC 4.2.1.17). Catalysed by enoyl-CoA hydratase: ECHS1; enoyl-CoA hydratase / 3-hydroxyacyl-CoA dehydrogenase / 3,2-trans-enoyl-CoA isomerase: EHHADH; enoyl-CoA hydratase / long-chain 3-hydroxyacyl-CoA dehydrogenase: 116461684, HADHA.
15. (S)-Hydroxydecanoyl-CoA <=> 3-Oxodecanoyl-CoA. (S)-Hydroxydecanoyl-CoA + NAD+ <=> 3-Oxodecanoyl-CoA + NADH + H+ (R04743, EC 1.1.1.211, 1.1.1.35). Catalysed by 3-hydroxyacyl-CoA dehydrogenase: HADH; enoyl-CoA hydratase / 3-hydroxyacyl-CoA dehydrogenase / 3,2-trans-enoyl-CoA isomerase: EHHADH; enoyl-CoA hydratase / long-chain 3-hydroxyacyl-CoA dehydrogenase: 116461684, HADHA.
16. 3-Oxodecanoyl-CoA <=> Octanoyl-CoA + Acetyl-CoA. Octanoyl-CoA + Acetyl-CoA <=> CoA + 3-Oxodecanoyl-CoA (R03778, EC 2.3.1.16). Catalysed by acetyl-CoA acyltransferase 2: ACAA2; acetyl-CoA acyltransferase: HADHB; acetyl-CoA acyltransferase 1: ACAA1.
17. Octanoyl-CoA => trans-Oct-2-enoyl-CoA. Octanoyl-CoA + FAD <=> trans-Oct-2-enoyl-CoA + FADH2 (R03777, EC 1.3.3.6, 1.3.8.7, 1.3.8.8). Catalysed by acyl-CoA oxidase: ACOX3, ACOX1; acyl-CoA dehydrogenase: ACADM; long-chain-acyl-CoA dehydrogenase: ACADL.
18. trans-Oct-2-enoyl-CoA <=> (S)-3-Hydroxyoctanoyl-CoA. (S)-3-Hydroxyoctanoyl-CoA <=> trans-Oct-2-enoyl-CoA + H2O (R04746, EC 4.2.1.17). Catalysed by enoyl-CoA hydratase: ECHS1; enoyl-CoA hydratase / 3-hydroxyacyl-CoA dehydrogenase / 3,2-trans-enoyl-CoA isomerase: EHHADH; enoyl-CoA hydratase / long-chain 3-hydroxyacyl-CoA dehydrogenase: 116461684, HADHA.
19. (S)-3-Hydroxyoctanoyl-CoA <=> 3-Oxooctanoyl-CoA. (S)-3-Hydroxyoctanoyl-CoA + NAD+ <=> 3-Oxooctanoyl-CoA + NADH + H+ (R04745, EC 1.1.1.211, 1.1.1.35). Catalysed by 3-hydroxyacyl-CoA dehydrogenase: HADH; enoyl-CoA hydratase / 3-hydroxyacyl-CoA dehydrogenase / 3,2-trans-enoyl-CoA isomerase: EHHADH; enoyl-CoA hydratase / long-chain 3-hydroxyacyl-CoA dehydrogenase: 116461684, HADHA.
20. 3-Oxooctanoyl-CoA <=> Hexanoyl-CoA + Acetyl-CoA. Hexanoyl-CoA + Acetyl-CoA <=> CoA + 3-Oxooctanoyl-CoA (R04747, EC 2.3.1.16). Catalysed by acetyl-CoA acyltransferase 2: ACAA2; acetyl-CoA acyltransferase: HADHB; acetyl-CoA acyltransferase 1: ACAA1.
21. Hexanoyl-CoA => trans-Hex-2-enoyl-CoA. Hexanoyl-CoA + FAD <=> trans-Hex-2-enoyl-CoA + FADH2 (R04751, EC 1.3.3.6, 1.3.8.1, 1.3.8.5, 1.3.8.7, 1.3.8.8). Catalysed by acyl-CoA oxidase: ACOX3, ACOX1; butyryl-CoA dehydrogenase: ACADS (116477810); acyl-CoA dehydrogenase: ACADM; long-chain-acyl-CoA dehydrogenase: ACADL; short-chain 2-methylacyl-CoA dehydrogenase: ACADSB (116482441).
22. trans-Hex-2-enoyl-CoA <=> (S)-Hydroxyhexanoyl-CoA. (S)-Hydroxyhexanoyl-CoA <=> trans-Hex-2-enoyl-CoA + H2O (R04749, EC 4.2.1.17). Catalysed by enoyl-CoA hydratase: ECHS1; enoyl-CoA hydratase / 3-hydroxyacyl-CoA dehydrogenase / 3,2-trans-enoyl-CoA isomerase: EHHADH; enoyl-CoA hydratase / long-chain 3-hydroxyacyl-CoA dehydrogenase: 116461684, HADHA.
23. (S)-Hydroxyhexanoyl-CoA <=> 3-Oxohexanoyl-CoA. (S)-Hydroxyhexanoyl-CoA + NAD+ <=> 3-Oxohexanoyl-CoA + NADH + H+ (R04748, EC 1.1.1.211, 1.1.1.35). Catalysed by 3-hydroxyacyl-CoA dehydrogenase: HADH; enoyl-CoA hydratase / 3-hydroxyacyl-CoA dehydrogenase / 3,2-trans-enoyl-CoA isomerase: EHHADH; enoyl-CoA hydratase / long-chain 3-hydroxyacyl-CoA dehydrogenase: 116461684, HADHA.
